BPE_RA7 (Devlin-Moyer/macaw): TCA cycle VIII (helicobacter)
Organism: an organism or community that the file does not name
5 reactions and 6 genes.

1. citrate synthase; (CITSYN-RXN), EC 2.3.3.16, 2.3.3.1
   acetyl-CoA + oxaloacetate + H2O => citrate + CoA + H+  (system)
   Genes: BP2358

2. aconitase;citrate hydro-lyase (cis-aconitate-forming);aconitate hydratase;citrate dehydratase;Cytoplasmic aconitate hydratase (ACONITATEDEHYDR-RXN)
   citrate <=> cis-aconitate + H2O  (system)
   Genes: BP2014 or BP2021 or BP2369

3. aconitate hydratase;D-threo-isocitrate hydro-lyase (cis-aconitate-forming);aconitase (ACONITATEHYDR-RXN)
   cis-aconitate + H2O <=> D-threo-isocitrate  (system)
   Genes: BP2014 or BP2021

4. succinyl-CoA:acetoacetate CoA-transferase (RXNI-2), EC 2.8.3.5
   acetoacetate + succinyl-CoA <=> acetoacetyl-CoA + succinate  (system)
   Genes: BP2400

5. fumarase;fumarase B;fumarate hydratase;fumarase C;;fumarase A (FUMHYDR-RXN), EC 4.2.1.2
   (S)-malate <=> fumarate + H2O  (system)
   Genes: BP0248

Genes: BP2358, BP2400, BP2014, BP2021, BP0248, BP2369